Organism: Mus musculus
Category: Metabolite Pathway / Metabolic

Summary
A triglyceride (TG, triacylglycerol, TAG, or triacylglyceride) is an ester derived from glycerol and three fatty acids. Triglycerides are the main constituents of body fat in humans and other animals, as well as vegetable fat. They are also present in the blood to enable the bidirectional transference of adipose fat and blood glucose from the liver, and are a major component of human skin oils (Wikipedia). De novo biosynthesis of triglycerides is also known as the phosphatidic acid pathway, and it is mainly associated with the liver and adipose tissue. All membrane-localized enzymes are coloured dark green in the image. First, dihydroxyacetone phosphate (or glycerone phosphate) from glycolysis is used by the cytosolic enzyme glycerol-3-phosphate dehydrogenase [NAD(+)] to synthesize sn-glycerol 3-phosphate. Second, the mitochondrial outer membrane enzyme glycerol-3-phosphate acyltransferase esterifies an acyl-group to the sn-1 position of sn-glycerol 3-phosphate to form 1-acyl-sn-glycerol 3-phosphate (lysophosphatidic acid or LPA). The next three steps are localized to the endoplasmic reticulum membrane. The enzyme 1-acyl-sn-glycerol-3-phosphate acyltransferase converts LPA into phosphatidic acid (1,2-diacyl-sn-glycerol 3-phosphate) by esterifying an acyl-group to the sn-2 position of the glycerol backbone. Next, magnesium-dependent phosphatidate phosphatase catalyzes the conversion of phosphatidic acid into diacylglycerol. Last, the enzyme diacylglycerol O-acyltransferase synthesizes triacylglycerol from diacylglycerol and a fatty acyl-CoA.

Proteins
Diacylglycerol O-acyltransferase 1 (Dgat1, Q9Z2A7); Glycerol-3-phosphate acyltransferase 1, mitochondrial (Gpam, Q61586); Phosphatidate phosphatase LPIN1 (Lpin1, Q91ZP3); 1-acyl-sn-glycerol-3-phosphate acyltransferase beta (Agpat2, Q8K3K7); Glycerol-3-phosphate dehydrogenase [NAD(+)], cytoplasmic (Gpd1, P13707)

Metabolites
Coenzyme A; DG(18:1(11Z)/22:0/0:0); Dihydroxyacetone phosphate; Docosanoyl-CoA; Glycerol 3-phosphate; Hydrogen Ion; LPA(18:1(11Z)/0:0); NAD; NADH; PA(18:1(11Z)/22:0); Phosphate; TG(18:1(11Z)/22:0/22:0); Water; cis-Vaccenoyl-CoA

Reactions
1. NADH + Dihydroxyacetone phosphate + Hydrogen Ion => NAD + Glycerol 3-phosphate; catalysed by Glycerol-3-phosphate dehydrogenase [NAD(+)], cytoplasmic (Gpd1)
2. Glycerol 3-phosphate + cis-Vaccenoyl-CoA => Coenzyme A + LPA(18:1(11Z)/0:0); catalysed by Glycerol-3-phosphate acyltransferase 1, mitochondrial (Gpam)
3. Transport: LPA(18:1(11Z)/0:0) [Mitochondrial Outer Membrane] => LPA(18:1(11Z)/0:0) [Endoplasmic Reticulum Membrane]
4. Docosanoyl-CoA + LPA(18:1(11Z)/0:0) => Coenzyme A + PA(18:1(11Z)/22:0); catalysed by 1-acyl-sn-glycerol-3-phosphate acyltransferase beta (Agpat2)
5. PA(18:1(11Z)/22:0) + Water => DG(18:1(11Z)/22:0/0:0) + Phosphate; catalysed by Phosphatidate phosphatase LPIN1 (Lpin1)
6. DG(18:1(11Z)/22:0/0:0) + Docosanoyl-CoA => Coenzyme A + TG(18:1(11Z)/22:0/22:0); catalysed by Diacylglycerol O-acyltransferase 1 (Dgat1)

Linked pathways
Glycolysis via Dihydroxyacetone phosphate

References
PMID 8944226, PMID 3027100, PMID 3755721, PMID 3015943, PMID 11792863, PMID 11138012, PMID 16141072

Pathway: De Novo Triacylglycerol Biosynthesis TG(18:1(11Z)/22:0/22:0) (SMP0066328, PW067338)